AGORA2 Escherichia coli O104 H4 str H112180282: Aminosugar metabolism
Organism: Escherichia coli O104 H4 str H112180282
20 reactions and 36 genes.

1. Hexosaminidase (AHEXASE3), EC 3.2.1.52
   N,N-diacetylchitobiose + H2O ⇌ 2 N-acetyl-D-glucosamine  (cytosol)
   Genes: WP_000529331.1
   MetaNetX MNXR5635

2. UDPglucosamine 4-epimerase (G4E)
   UDP-glucosamine ⇌ UDP-galactosamine  (cytosol)
   Genes: WP_001265438.1 or I1C_RS0105330 or I1C_RS0114140

3. Hexokinase (D-Glucosamine:ATP) (HEX10), EC 2.7.1.1, 2.7.1.8
   ATP + D-Glucosamine → ADP + D-Glucosamine 6-phosphate + H+  (cytosol)
   Genes: WP_001208134.1 or I1C_RS0114745
   Rhea 10951; KEGG R01961; MetaNetX MNXR100613

4. Glucosamine-6-Phosphate Deaminase (G6PDA), EC 3.5.99.6
   D-Glucosamine 6-phosphate + H2O → D-Fructose 6-phosphate + Ammonium  (cytosol)
   Genes: WP_001237072.1 or I1C_RS0104935 or WP_000766907.1
   Rhea 12175; KEGG R00765; MetaNetX MNXR99905

5. Glutamine-Fructose-6-Phosphate Transaminase (GF6PTA), EC 2.6.1.16
   D-Fructose 6-phosphate + L-glutamine → D-Glucosamine 6-phosphate + L-glutamate  (cytosol)
   Genes: 1038927.6.1245.peg
   MetaNetX MNXR100107

6. Phosphoacetylglucosamine Mutase (ACGAMPM), EC 5.4.2.3
   N-acetyl-D-glucosamine 6-phosphate(2-) ⇌ N-Acetyl-D-glucosamine 1-phosphate  (cytosol)
   Genes: WP_000090635.1 or I1C_RS0101525 or WP_000816471.1
   MetaNetX MNXR95250

7. UDP-N-Acetylglucosamine Diphosphorylase (UAGDP), EC 2.7.7.23
   N-Acetyl-D-glucosamine 1-phosphate + H+ + UTP → Diphosphate + UDP-N-acetyl-alpha-D-glucosamine(2-)  (cytosol)
   Genes: 1038927.6.1246_5_4.peg
   MetaNetX MNXR105033

8. UDP-N-acetylglucosamine 2-epimerase (UAG2E), EC 5.1.3.14
   UDP-N-acetyl-alpha-D-glucosamine(2-) ⇌ UDP-N-acetyl-D-mannosamine  (cytosol)
   Genes: I1C_RS0114115 or I1C_RS0123845
   MetaNetX MNXR55976

9. UDP-N-acetyl-D-mannosamine oxidoreductase (UACMAMO), EC 1.1.1.336
   H2O + 2 NAD+ + UDP-N-acetyl-D-mannosamine → 3 H+ + 2 NADH + UDP-N-acetyl-D-mannosaminouronate  (cytosol)
   Genes: I1C_RS0123850 or WP_000006625.1
   MetaNetX MNXR55975

10. UDP-N-acetyl-D-glucosamine 2-epimerase (Hydrolysis) (UAG2EMA), EC 3.2.1.183, 5.1.3.14, 5.1.3.7
   H2O + UDP-N-acetyl-alpha-D-glucosamine(2-) ⇌ N-acetyl-D-mannosamine + H+ + UDP  (cytosol)
   Genes: I1C_RS0123845 or I1C_RS0114115
   KEGG R00414; MetaNetX MNXR105025

11. N-acetylneuraminate synthase (ACNAMS), EC 2.5.1.56, 4.1.3.19
   N-acetyl-D-mannosamine + H2O + Phosphoenolpyruvate → N-acetylneuraminate + phosphate  (cytosol)
   Genes: I1C_RS0114125 or WP_001034031.1
   MetaNetX MNXR26433

12. N-Acetylneuraminate lyase (ACNML), EC 4.1.3.3
   N-acetylneuraminate → N-acetyl-D-mannosamine + Pyruvate  (cytosol)
   Genes: (WP_000224714.1 or I1C_RS0120610) or (I1C_RS0120610 or WP_000224714.1)
   Rhea 23299; KEGG R01811; MetaNetX MNXR95296

13. N-Acetyl-D-Mannosamine Kinase (AMANK), EC 2.7.1.60
   N-acetyl-D-mannosamine + ATP → N-acetyl-D-mannosamine 6-phosphate(2-) + ADP + H+  (cytosol)
   Genes: WP_000209017.1 or I1C_RS0120595
   Rhea 25256; KEGG R02705; MetaNetX MNXR95805

14. N-acetylmannosamine 6-phosphate epimerase (AMANAPEr), EC 5.1.3.9
   N-acetyl-D-mannosamine 6-phosphate(2-) ⇌ N-acetyl-D-glucosamine 6-phosphate(2-)  (cytosol)
   Genes: I1C_RS0120600 or WP_000859648.1 or I1C_RS0100930
   MetaNetX MNXR81674

15. N-Acetylglucosamine-6-Phosphate Deacetylase (AGDC), EC 3.5.1.25
   N-acetyl-D-glucosamine 6-phosphate(2-) + H2O → Acetate + D-Glucosamine 6-phosphate  (cytosol)
   Genes: WP_000271147.1 or I1C_RS0104930 or WP_001307408.1
   Rhea 22939; KEGG R02059; MetaNetX MNXR95528

16. N-Acetyl-D-mannosamine 6-phosphate hydrolase (AMAPH)
   N-acetyl-D-mannosamine + phosphate ⇌ N-acetyl-D-mannosamine 6-phosphate(2-) + H2O  (cytosol)
   Genes: WP_001299673.1

17. CMP Sialic Acid Synthase (CMPSAS), EC 2.7.7.43
   N-acetylneuraminate + CTP → CMP-N-acetyl-beta-neuraminate(2-) + Diphosphate  (cytosol)
   Genes: I1C_RS0114120
   MetaNetX MNXR68555

18. UDP-N-Acetylglucosamine 4-Epimerase (UAG4E), EC 5.1.3.7
   UDP-N-acetyl-alpha-D-glucosamine(2-) ⇌ UDP-N-acetyl-D-galactosamine(2-)  (cytosol)
   Genes: I1C_RS0105330 or (WP_001265438.1 or I1C_RS0114140 or I1C_RS0105330)
   MetaNetX MNXR55978

19. UDP-N-acetylglucosamine acyltransferase (UAGAAT), EC 2.3.1.129
   (R)-3-Hydroxytetradecanoyl-[acyl-carrier protein] + UDP-N-acetyl-alpha-D-glucosamine(2-) ⇌ acyl carrier protein + UDP-3-O-(3-hydroxytetradecanoyl)-N-acetylglucosamine  (cytosol)
   Genes: WP_000565966.1 or I1C_RS0102480
   MetaNetX MNXR38095

20. UDP-N-acetylglucosamine 1-carboxyvinyltransferase (EC 2.5.1.7) (UAGCVT_r)
   Phosphoenolpyruvate + UDP-N-acetyl-alpha-D-glucosamine(2-) ⇌ phosphate + UDP-N-acetyl-3-O-(1-carboxyvinyl)-D-glucosamine  (cytosol)
   Genes: I1C_RS0120450 or WP_000357259.1
   MetaNetX MNXR55980